Metabolic pathways - Bacillus sp. PGP15 (part 3 of 3)
KEGG pathway bapp01100
Organism: Bacillus sp. PGP15 (Prokaryotes > Bacteria > Bacilli > Bacillus)
Genes are placed on KEGG's reference pathway by orthology. The organism may not use every step.
Only part of this genome's gene assignments is listed here.

## Further reactions
(2E)-Octadecenoyl-[acp] <=> Octadecanoyl-[acyl-carrier protein]. (2E)-Octadecenoyl-[acp] + NADH + H+ <=> Octadecanoyl-[acyl-carrier protein] + NAD+ (R07765, EC 1.3.1.9). Catalysed by enoyl-[acyl-carrier protein] reductase I: fabI.
Octanoic acid <=> [Lipoyl-carrier protein E2]-N6-octanoyl-L-lysine. ATP + Octanoic acid + Lipoyl-carrier protein E2 <=> [Lipoyl-carrier protein E2]-N6-octanoyl-L-lysine + AMP + Diphosphate (R12429, EC 6.3.1.20). Catalysed by lipoate---protein ligase: MU858_05585.
CoA <=> Acyl-carrier protein. CoA + Apo-[acyl-carrier protein] <=> Adenosine 3',5'-bisphosphate + Acyl-carrier protein (R01625, EC 2.7.8.-). Catalysed by 4'-phosphopantetheinyl transferase: sfp (MU858_11725).
Butanoyl-CoA <=> Acetoacetyl-CoA. Butanoyl-CoA + Acetoacetate <=> Butanoic acid + Acetoacetyl-CoA (R01365, EC 2.8.3.9). Catalysed by acetate CoA/acetoacetate CoA-transferase alpha subunit: atoD (MU858_11380).
Acetoacetyl-CoA <=> Acetoacetate. Acetoacetyl-CoA + Acetate <=> Acetoacetate + Acetyl-CoA (R01359, EC 2.8.3.8). Catalysed by acetate CoA/acetoacetate CoA-transferase alpha subunit: atoD.
3-Oxopropanoate <=> beta-Alanine. beta-Alanine + 2-Oxoglutarate <=> 3-Oxopropanoate + L-Glutamate (R00908, EC 2.6.1.19). Catalysed by 4-aminobutyrate aminotransferase / (S)-3-amino-2-methylpropionate transaminase / 5-aminovalerate transaminase: gabT.
Propanoyl-CoA <=> Propanoyl phosphate. Propanoyl-CoA + Orthophosphate <=> Propanoyl phosphate + CoA (R00921, EC 2.3.1.8). Catalysed by phosphate acetyltransferase: pta.
Fumarate <=> L-Aspartate. L-Aspartate <=> Fumarate + Ammonia (R00490, EC 4.3.1.1). Catalysed by aspartate ammonia-lyase: aspA (MU858_03050), aspA (MU858_08765), aspA (MU858_15425).
L-Glutamate <=> L-Glutamine. L-Glutamine + H2O <=> L-Glutamate + Ammonia (R00256, EC 3.5.1.2, 6.3.5.5). Catalysed by glutaminase: glsA (MU858_02460), glsA (MU858_15570); carbamoyl-phosphate synthase large subunit: carB; phosphoribosylformylglycinamidine synthase subunit PurQ / glutaminase: purQ.
L-Glutamate <=> D-Glutamate (R00260, EC 5.1.1.3). Catalysed by glutamate racemase: racE (MU858_04325), racE (MU858_22870).
(4R)-4-Hydroxy-2-oxoglutarate <=> L-erythro-4-Hydroxyglutamate. L-erythro-4-Hydroxyglutamate + 2-Oxoglutarate <=> (4R)-4-Hydroxy-2-oxoglutarate + L-Glutamate (R05052, EC 2.6.1.1). Catalysed by aspartate aminotransferase: aspB.
Glyoxylate <=> Glycolate. Glycolate + Acceptor <=> Glyoxylate + Reduced acceptor (R00476, EC 1.1.99.14). Catalysed by glycolate dehydrogenase FAD-linked subunit: glcD.
Ammonia <=> Hydroxylamine. Ammonia + NAD+ + H2O <=> Hydroxylamine + NADH + H+ (R00143, EC 1.7.99.1). Catalysed by hydroxylamine reductase: hcp (MU858_17335).
Pyruvate <=> Acetyl-CoA. Pyruvate + CoA + NAD+ <=> Acetyl-CoA + CO2 + NADH + H+ (R00209, EC 1.2.1.104). Catalysed by pyruvate dehydrogenase E1 component subunit beta: pdhB (MU858_19915); dihydrolipoyl dehydrogenase: lpdA.
Pyruvate <=> Acetyl-CoA. Acetyl-CoA + Formate <=> CoA + Pyruvate (R00212, EC 2.3.1.54). Catalysed by formate C-acetyltransferase: pflB (MU858_02505).
Pyruvate <=> L-Cysteine. L-Cysteine + H2O <=> Hydrogen sulfide + Pyruvate + Ammonia (R00782, EC 4.4.1.13). Catalysed by cysteine-S-conjugate beta-lyase: metC.
L-Cystine <=> Thiocysteine. L-Cystine + H2O <=> Pyruvate + Ammonia + Thiocysteine (R02408, EC 4.4.1.13). Catalysed by cysteine-S-conjugate beta-lyase: metC.
L-Cysteate <=> 3-Sulfopyruvate. L-Cysteate + 2-Oxoglutarate <=> 3-Sulfopyruvate + L-Glutamate (R02433, EC 2.6.1.1). Catalysed by aspartate aminotransferase: aspB.
D-Alanine <=> O-D-Alanyl-poly(ribitol phosphate). ATP + D-Alanine + Poly(ribitol phosphate) <=> AMP + Diphosphate + O-D-Alanyl-poly(ribitol phosphate) (R02718, EC 6.1.1.13). Catalysed by D-alanine--poly(phosphoribitol) ligase subunit 1: dltA (MU858_06890); D-alanine--poly(phosphoribitol) ligase subunit 2: dltC (MU858_06880), dltC (MU858_29775).
3-Sulfinylpyruvate <=> 3-Sulfino-L-alanine. 3-Sulfino-L-alanine + 2-Oxoglutarate <=> 3-Sulfinylpyruvate + L-Glutamate (R02619, EC 2.6.1.1). Catalysed by aspartate aminotransferase: aspB.
Mercaptopyruvate <=> L-Cysteine. L-Cysteine + 2-Oxoglutarate <=> Mercaptopyruvate + Glutamate (R00896, EC 2.6.1.1). Catalysed by aspartate aminotransferase: aspB.
Oxaloacetate <=> L-Aspartate. L-Aspartate + H2O + Oxygen <=> Oxaloacetate + Ammonia + Hydrogen peroxide (R00357, EC 1.4.3.2). Catalysed by L-amino-acid oxidase: MU858_09810.
2-Oxoglutarate <=> Succinyl-CoA. 2-Oxoglutarate + CoA + NAD+ <=> Succinyl-CoA + CO2 + NADH + H+ (R08549, EC 1.2.1.105). Catalysed by 2-oxoglutarate dehydrogenase E1 component: odhA; dihydrolipoyl dehydrogenase: lpdA; 2-oxoglutarate dehydrogenase E2 component (dihydrolipoamide succinyltransferase): odhB.
D-Glutamate <=> D-Glutamine. D-Glutamine + H2O <=> D-Glutamate + Ammonia (R01579, EC 3.5.1.2). Catalysed by glutaminase: glsA; phosphoribosylformylglycinamidine synthase subunit PurQ / glutaminase: purQ.
2-Methylpropanoyl-CoA <=> 2-Methylprop-2-enoyl-CoA. 2-Methylpropanoyl-CoA + Acceptor <=> 2-Methylprop-2-enoyl-CoA + Reduced acceptor (R02661, EC 1.3.8.1). Catalysed by butyryl-CoA dehydrogenase: acdA.
(S)-Methylmalonate semialdehyde <=> L-3-Aminoisobutanoate. L-3-Aminoisobutanoate + 2-Oxoglutarate <=> (S)-Methylmalonate semialdehyde + L-Glutamate (R04188, EC 2.6.1.22). Catalysed by 4-aminobutyrate aminotransferase / (S)-3-amino-2-methylpropionate transaminase / 5-aminovalerate transaminase: gabT.
L-Phenylalanine <=> Phenylpyruvate. L-Phenylalanine + H2O + Oxygen <=> Phenylpyruvate + Ammonia + Hydrogen peroxide (R00689, EC 1.4.3.2). Catalysed by L-amino-acid oxidase: MU858_09810.
Itaconate <=> Itaconyl-CoA. ATP + Itaconate + CoA <=> ADP + Orthophosphate + Itaconyl-CoA (R02404, EC 6.2.1.5). Catalysed by succinyl-CoA synthetase alpha subunit: sucD; succinyl-CoA synthetase beta subunit: sucC.
2-Deoxy-5-keto-D-gluconic acid 6-phosphate <=> 2-Deoxy-5-keto-D-gluconic acid. 2-Deoxy-5-keto-D-gluconic acid + ATP <=> 2-Deoxy-5-keto-D-gluconic acid 6-phosphate + ADP (R05661, EC 2.7.1.92). Catalysed by 5-dehydro-2-deoxygluconokinase: iolC (MU858_28155).
GTP <=> Guanosine 3'-diphosphate 5'-triphosphate. ATP + GTP <=> AMP + Guanosine 3'-diphosphate 5'-triphosphate (R00429, EC 2.7.6.5). Catalysed by GTP diphosphokinase / guanosine-3',5'-bis(diphosphate) 3'-diphosphatase: relA (MU858_22400).
Guanosine 3',5'-bis(diphosphate) <=> GDP. Guanosine 3',5'-bis(diphosphate) + H2O <=> GDP + Diphosphate (R00336, EC 3.1.7.2). Catalysed by GTP diphosphokinase / guanosine-3',5'-bis(diphosphate) 3'-diphosphatase: relA.
Guanine <=> GMP. GMP + Diphosphate <=> Guanine + 5-Phospho-alpha-D-ribose 1-diphosphate (R01229, EC 2.4.2.8). Catalysed by hypoxanthine phosphoribosyltransferase: hpt (MU858_00365), hpt (MU858_24540).
Xanthine <=> Xanthosine 5'-phosphate. Xanthosine 5'-phosphate + Diphosphate <=> Xanthine + 5-Phospho-alpha-D-ribose 1-diphosphate (R02142, EC 2.4.2.8). Catalysed by hypoxanthine phosphoribosyltransferase: hpt.
Xanthosine <=> Xanthine. Xanthosine + Orthophosphate <=> Xanthine + alpha-D-Ribose 1-phosphate (R02297, EC 2.4.2.1). Catalysed by purine-nucleoside phosphorylase: deoD.
Deoxyguanosine <=> Guanine. Deoxyguanosine + Orthophosphate <=> Guanine + 2-Deoxy-D-ribose 1-phosphate (R01969, EC 2.4.2.1). Catalysed by purine-nucleoside phosphorylase: deoD.
Dihydrofolate <=> Folate. Dihydrofolate + NAD+ <=> Folate + NADH + H+ (R02235, EC 1.5.1.3). Catalysed by dihydrofolate reductase: dfrA.
Folate <=> Tetrahydrofolate. Tetrahydrofolate + 2 NAD+ <=> Folate + 2 NADH + 2 H+ (R00937, EC 1.5.1.3). Catalysed by dihydrofolate reductase: dfrA.
Tetrahydrofolate <=> 10-Formyltetrahydrofolate. L-Methionyl-tRNA + 10-Formyltetrahydrofolate <=> Tetrahydrofolate + N-Formylmethionyl-tRNA (R03940, EC 2.1.2.9). Catalysed by methionyl-tRNA formyltransferase: fmt (MU858_19390).
Folate <=> Tetrahydrofolate. Tetrahydrofolate + 2 NADP+ <=> Folate + 2 NADPH + 2 H+ (R00940, EC 1.5.1.3). Catalysed by dihydrofolate reductase: dfrA.
Dihydrofolate <=> Folate. Dihydrofolate + NADP+ <=> Folate + NADPH + H+ (R02236, EC 1.5.1.3). Catalysed by dihydrofolate reductase: dfrA.
L-Methionine <=> 4-Methylthio-2-oxobutanoic acid. L-Methionine + H2O + Oxygen <=> 4-Methylthio-2-oxobutanoic acid + Ammonia + Hydrogen peroxide (R00648, EC 1.4.3.2). Catalysed by L-amino-acid oxidase: MU858_09810.
Adenosine <=> Adenine. Adenosine + Orthophosphate <=> Adenine + alpha-D-Ribose 1-phosphate (R01561, EC 2.4.2.1). Catalysed by purine-nucleoside phosphorylase: deoD.
Deoxyadenosine <=> Adenine. Deoxyadenosine + Orthophosphate <=> Adenine + 2-Deoxy-D-ribose 1-phosphate (R02557, EC 2.4.2.1). Catalysed by purine-nucleoside phosphorylase: deoD.
Methanesulfonic acid <=> Sulfite. Methanesulfonic acid + Reduced FMN + Oxygen <=> FMN + Sulfite + H2O + Formaldehyde (R10206, EC 1.14.14.34, 1.14.14.5). Catalysed by alkanesulfonate monooxygenase: ssuD (MU858_14380).
Hypoxanthine <=> Deoxyinosine. Deoxyinosine + Orthophosphate <=> Hypoxanthine + 2-Deoxy-D-ribose 1-phosphate (R02748, EC 2.4.2.1). Catalysed by purine-nucleoside phosphorylase: deoD.
IMP <=> Hypoxanthine. IMP + Diphosphate <=> Hypoxanthine + 5-Phospho-alpha-D-ribose 1-diphosphate (R01132, EC 2.4.2.8). Catalysed by hypoxanthine phosphoribosyltransferase: hpt.
IMP <=> GMP. IMP + Ammonia + NADP+ <=> GMP + NADPH + H+ (R01134, EC 1.7.1.7). Catalysed by GMP reductase: guaC (MU858_27535).
3-Methyl-2-oxobutanoic acid <=> [Dihydrolipoyllysine-residue (2-methylpropanoyl)transferase] S-(2-methylpropanoyl)dihydrolipoyllysine. 3-Methyl-2-oxobutanoic acid + Enzyme N6-(lipoyl)lysine <=> [Dihydrolipoyllysine-residue (2-methylpropanoyl)transferase] S-(2-methylpropanoyl)dihydrolipoyllysine + CO2 (R01701, EC 1.2.4.4). Catalysed by 2-oxoisovalerate dehydrogenase E1 component subunit alpha: bfmBAA.
2-Oxobutanoate <=> Propanoyl-CoA. 2-Oxobutanoate + CoA <=> Propanoyl-CoA + Formate (R06987, EC 2.3.1.54). Catalysed by formate C-acetyltransferase: pflB.
2-Oxobutanoate <=> 2-(alpha-Hydroxypropyl)thiamine diphosphate. 2-Oxobutanoate + Thiamin diphosphate <=> 2-(alpha-Hydroxypropyl)thiamine diphosphate + CO2 (R10996, EC 1.2.4.4). Catalysed by 2-oxoisovalerate dehydrogenase E1 component subunit alpha: bfmBAA.
2-(alpha-Hydroxypropyl)thiamine diphosphate <=> Enzyme N6-(S-propyldihydrolipoyl)lysine. 2-(alpha-Hydroxypropyl)thiamine diphosphate + Enzyme N6-(lipoyl)lysine <=> Enzyme N6-(S-propyldihydrolipoyl)lysine + Thiamin diphosphate (R10997, EC 1.2.4.4). Catalysed by 2-oxoisovalerate dehydrogenase E1 component subunit alpha: bfmBAA.
(S)-3-Methyl-2-oxopentanoic acid <=> [Dihydrolipoyllysine-residue (2-methylpropanoyl)transferase] S-(2-methylbutanoyl)dihydrolipoyllysine. (S)-3-Methyl-2-oxopentanoic acid + Enzyme N6-(lipoyl)lysine <=> [Dihydrolipoyllysine-residue (2-methylpropanoyl)transferase] S-(2-methylbutanoyl)dihydrolipoyllysine + CO2 (R04225, EC 1.2.4.4). Catalysed by 2-oxoisovalerate dehydrogenase E1 component subunit alpha: bfmBAA.
D-Fructose <=> D-Fructose 6-phosphate. ATP + D-Fructose <=> ADP + D-Fructose 6-phosphate (R00760, EC 2.7.1.4). Catalysed by fructokinase: scrK (MU858_03875).
D-Fructose 1-phosphate <=> D-Fructose 1,6-bisphosphate. ATP + D-Fructose 1-phosphate <=> ADP + D-Fructose 1,6-bisphosphate (R13203, EC 2.7.1.56). Catalysed by 1-phosphofructokinase: pfkB (MU858_18630).
alpha-D-Glucose 6-phosphate <=> alpha-D-Glucose. Protein N(pi)-phospho-L-histidine + D-Glucose <=> Protein histidine + alpha-D-Glucose 6-phosphate (R02738, EC 2.7.1.199). Catalysed by sugar PTS system EIIA component: MU858_26875; glucose PTS system EIICBA or EIICB component: ptsG (MU858_20335).
CDP <=> CMP. ATP + CMP <=> ADP + CDP (R00512, EC 2.7.4.25). Catalysed by CMP/dCMP kinase: cmk (MU858_07515).
dUDP <=> dUMP. ATP + dUMP <=> ADP + dUDP (R02098, EC 2.7.4.9). Catalysed by dTMP kinase: tmk.
L-Lysine <=> (3S)-3,6-Diaminohexanoate (R00461, EC 5.4.3.2). Catalysed by lysine 2,3-aminomutase: ablA (MU858_11405).
Uroporphyrinogen I <=> Coproporphyrinogen I. Uroporphyrinogen I <=> Coproporphyrinogen I + 4 CO2 (R04972, EC 4.1.1.37). Catalysed by uroporphyrinogen decarboxylase: hemE.
Heme <=> Heme O. Heme + H2O + trans,trans-Farnesyl diphosphate <=> Heme O + Diphosphate (R07411, EC 2.5.1.141). Catalysed by heme o synthase: ctaB (MU858_19780).
alpha-D-Ribose 1-phosphate <=> D-Ribose 5-phosphate (R01057, EC 5.4.2.7). Catalysed by phosphopentomutase: deoB (MU858_20540).
UMP <=> Uracil. UMP + Diphosphate <=> Uracil + 5-Phospho-alpha-D-ribose 1-diphosphate (R00966, EC 2.4.2.9). Catalysed by uracil phosphoribosyltransferase: upp (MU858_26850); pyrimidine operon attenuation protein / uracil phosphoribosyltransferase: pyrR (MU858_19515).
myo-Inositol <=> 2,4,6/3,5-Pentahydroxycyclohexanone. myo-Inositol + NAD+ <=> 2,4,6/3,5-Pentahydroxycyclohexanone + NADH + H+ (R01183, EC 1.1.1.18). Catalysed by myo-inositol 2-dehydrogenase / D-chiro-inositol 1-dehydrogenase: iolG (MU858_28160).
Links Menaquinol and Menaquinone. 2 Menaquinol + Oxygen + n H+ <=> 2 Menaquinone + 2 H2O + n H+ (R09492, EC 7.1.1.5). Catalysed by cytochrome aa3-600 menaquinol oxidase subunit III: qoxC (MU858_03515).
Links Ubiquinol and Ubiquinone. 2 Ubiquinol + Oxygen + 4 H+ <=> 2 Ubiquinone + 2 H2O + 4 H+ (R11325, EC 7.1.1.7). Catalysed by cytochrome bd ubiquinol oxidase subunit I: cydA (MU858_09440), cydA (MU858_24430), cydA (MU858_26395).
L-Homocysteine <=> L-Methionine. S-Methyl-L-methionine + L-Homocysteine <=> 2 L-Methionine (R11063, EC 2.1.1.10). Catalysed by homocysteine S-methyltransferase: mmuM (MU858_28560).
O-Succinyl-L-homoserine <=> 2-Oxobutanoate. O-Succinyl-L-homoserine + H2O <=> 2-Oxobutanoate + Succinate + Ammonia (R00999, EC 2.5.1.48). Catalysed by cystathionine gamma-synthase: metI.
O-Succinyl-L-homoserine <=> L-Homocysteine. O-Succinyl-L-homoserine + Hydrogen sulfide <=> L-Homocysteine + Succinate (R01288, EC 2.5.1.48). Catalysed by cystathionine gamma-synthase: metI.
L-Tryptophan <=> Indolepyruvate. L-Tryptophan + H2O + Oxygen <=> Indolepyruvate + Ammonia + Hydrogen peroxide (R00677, EC 1.4.3.2). Catalysed by L-amino-acid oxidase: MU858_09810.
Nicotinate D-ribonucleoside <=> Nicotinate. Nicotinate D-ribonucleoside + Orthophosphate <=> Nicotinate + alpha-D-Ribose 1-phosphate + H+ (R02295, EC 2.4.2.1). Catalysed by purine-nucleoside phosphorylase: deoD.
dCDP <=> dCMP. ATP + dCMP <=> ADP + dCDP (R01665, EC 2.7.4.25). Catalysed by CMP/dCMP kinase: cmk.
Links Enzyme N6-(lipoyl)lysine + 4-Methyl-2-oxopentanoate and [Dihydrolipoyllysine-residue (2-methylpropanoyl)transferase] S-(3-methylbutanoyl)dihydrolipoyllysine. 4-Methyl-2-oxopentanoate + Enzyme N6-(lipoyl)lysine <=> [Dihydrolipoyllysine-residue (2-methylpropanoyl)transferase] S-(3-methylbutanoyl)dihydrolipoyllysine + CO2 (R01702, EC 1.2.4.4). Catalysed by 2-oxoisovalerate dehydrogenase E1 component subunit alpha: bfmBAA.
L-Citrulline <=> L-Arginine. L-Arginine + H2O <=> L-Citrulline + Ammonia (R00552, EC 3.5.3.6). Catalysed by arginine deiminase: arcA (MU858_02090).
O-Phospho-L-serine <=> L-Cysteine. O-Phospho-L-serine + Hydrogen sulfide <=> L-Cysteine + Orthophosphate (R07274, EC 2.5.1.47). Catalysed by cysteine synthase: cysK.
7,8-Diaminononanoate <=> 8-Amino-7-(carboxyamino)nonanoate. 7,8-Diaminononanoate + CO2 <=> 8-Amino-7-(carboxyamino)nonanoate (R12933, EC 6.3.3.3). Catalysed by dethiobiotin synthetase: bioD.
Tetrahydrobiopterin <=> 7,8-Dihydrobiopterin. Tetrahydrobiopterin + NADP+ <=> 7,8-Dihydrobiopterin + NADPH + H+ (R11765, EC 1.5.1.3). Catalysed by dihydrofolate reductase: dfrA.
Propanoate <=> Propanoyl phosphate. ATP + Propanoate <=> ADP + Propanoyl phosphate (R01353, EC 2.7.2.1). Catalysed by acetate kinase: ackA.
D-Tagatose 6-phosphate <=> D-Tagatose 1,6-bisphosphate. D-Tagatose 6-phosphate + ATP <=> D-Tagatose 1,6-bisphosphate + ADP (R03236, EC 2.7.1.11). Catalysed by 6-phosphofructokinase 1: pfkA.
D-Tagatose 6-phosphate <=> D-Tagatose 1,6-bisphosphate. CTP + D-Tagatose 6-phosphate <=> CDP + D-Tagatose 1,6-bisphosphate (R03237, EC 2.7.1.11). Catalysed by 6-phosphofructokinase 1: pfkA.
D-Tagatose 6-phosphate <=> D-Tagatose 1,6-bisphosphate. UTP + D-Tagatose 6-phosphate <=> UDP + D-Tagatose 1,6-bisphosphate (R03238, EC 2.7.1.11). Catalysed by 6-phosphofructokinase 1: pfkA.
D-Tagatose 6-phosphate <=> D-Tagatose 1,6-bisphosphate. ITP + D-Tagatose 6-phosphate <=> IDP + D-Tagatose 1,6-bisphosphate (R03239, EC 2.7.1.11). Catalysed by 6-phosphofructokinase 1: pfkA.
3,4-Dihydroxymandelaldehyde <=> 3,4-Dihydroxyphenylethyleneglycol. 3,4-Dihydroxyphenylethyleneglycol + NAD+ <=> 3,4-Dihydroxymandelaldehyde + NADH + H+ (R04880, EC 1.1.1.1). Catalysed by acetaldehyde dehydrogenase / alcohol dehydrogenase: adhE.
sn-Glycerol 3-phosphate <=> Glycerone phosphate. sn-Glycerol 3-phosphate + NAD+ <=> Glycerone phosphate + NADH + H+ (R00842, EC 1.1.1.94). Catalysed by glycerol-3-phosphate dehydrogenase (NAD(P)+): gpsA (MU858_07555).
sn-Glycerol 3-phosphate <=> Glycerone phosphate. sn-Glycerol 3-phosphate + NADP+ <=> Glycerone phosphate + NADPH + H+ (R00844, EC 1.1.1.94). Catalysed by glycerol-3-phosphate dehydrogenase (NAD(P)+): gpsA.
sn-Glycerol 3-phosphate <=> Glycerol. ATP + Glycerol <=> ADP + sn-Glycerol 3-phosphate (R00847, EC 2.7.1.30). Catalysed by glycerol kinase: glpK (MU858_05325).
sn-Glycerol 3-phosphate <=> Glycerone phosphate. sn-Glycerol 3-phosphate + FAD <=> Glycerone phosphate + FADH2 (R00848, EC 1.1.5.3). Catalysed by glycerol-3-phosphate dehydrogenase: glpD (MU858_05330).
N-Acetyl-D-glucosamine 6-phosphate <=> D-Glucosamine 6-phosphate. N-Acetyl-D-glucosamine 6-phosphate + H2O <=> D-Glucosamine 6-phosphate + Acetate (R02059, EC 3.5.1.25). Catalysed by N-acetylglucosamine-6-phosphate deacetylase: nagA (MU858_20360).
N-Acetyl-D-glucosamine 6-phosphate <=> N-Acetylmuramic acid 6-phosphate. (R)-Lactate + N-Acetyl-D-glucosamine 6-phosphate <=> N-Acetylmuramic acid 6-phosphate + H2O (R08555, EC 4.2.1.126). Catalysed by N-acetylmuramic acid 6-phosphate etherase: murQ (MU858_04215).
CDP-diacylglycerol <=> Phosphatidylglycerophosphate. CDP-diacylglycerol + sn-Glycerol 3-phosphate <=> CMP + Phosphatidylglycerophosphate (R01801, EC 2.7.8.5). Catalysed by CDP-diacylglycerol---glycerol-3-phosphate 3-phosphatidyltransferase: pgsA (MU858_18970).
Cys-Gly <=> Glycine + L-Cysteine. Cys-Gly + H2O <=> L-Cysteine + Glycine (R00899, EC 3.4.11.1, 3.4.13.-). Catalysed by leucyl aminopeptidase: pepA (MU858_25080); dipeptidase D: pepD (MU858_12285).
R-S-Cysteinylglycine <=> S-Substituted L-cysteine. R-S-Cysteinylglycine + H2O <=> S-Substituted L-cysteine + Glycine (R04951, EC 3.4.11.1, 3.4.13.-). Catalysed by leucyl aminopeptidase: pepA; dipeptidase D: pepD.
Glutathione disulfide <=> Glutathione. Hydrogen peroxide + 2 Glutathione <=> Glutathione disulfide + 2 H2O (R00274, EC 1.11.1.9). Catalysed by glutathione peroxidase: bsaA (MU858_10410).
Peptide <=> L-Proline. Peptide + H2O <=> L-Proline + Peptide (R00135, EC 3.4.11.5). Catalysed by proline iminopeptidase: MU858_11010.
L-Asparagine <=> L-Aspartate. L-Asparagine + H2O <=> L-Aspartate + Ammonia (R00485, EC 3.5.1.1). Catalysed by L-asparaginase: ansA (MU858_07505), ansA (MU858_15430).
L-Asparagine <=> L-Aspartate. ATP + L-Aspartate + L-Glutamine + H2O <=> AMP + Diphosphate + L-Asparagine + L-Glutamate (R00578, EC 6.3.5.4). Catalysed by asparagine synthase (glutamine-hydrolysing): asnB (MU858_05860), asnB (MU858_08555), asnB (MU858_11175).
ITP <=> IDP. ATP + IDP <=> ADP + ITP (R00722, EC 2.7.4.6). Catalysed by nucleoside-diphosphate kinase: ndk.
Ethanol <=> Acetaldehyde. Ethanol + NAD+ <=> Acetaldehyde + NADH + H+ (R00754, EC 1.1.1.1). Catalysed by acetaldehyde dehydrogenase / alcohol dehydrogenase: adhE.
D-Ribose <=> D-Ribose 5-phosphate. ATP + D-Ribose <=> ADP + D-Ribose 5-phosphate (R01051, EC 2.7.1.15). Catalysed by ribokinase: rbsK (MU858_03330).
Butanal <=> Butanoyl-CoA. Butanal + CoA + NAD+ <=> Butanoyl-CoA + NADH + H+ (R01172, EC 1.2.1.10). Catalysed by acetaldehyde dehydrogenase / alcohol dehydrogenase: adhE.
Butanoylphosphate <=> Butanoyl-CoA. Butanoyl-CoA + Orthophosphate <=> CoA + Butanoylphosphate (R01174, EC 2.3.1.19). Catalysed by phosphate butyryltransferase: yqiS (MU858_20915).
Acyl-[acyl-carrier protein] <=> trans-2,3-Dehydroacyl-[acyl-carrier protein]. Acyl-[acyl-carrier protein] + NADP+ <=> trans-2,3-Dehydroacyl-[acyl-carrier protein] + NADPH + H+ (R01404, EC 1.3.1.10). Catalysed by enoyl-[acyl-carrier protein] reductase I: fabI.
Butanoylphosphate <=> Butanoic acid. ATP + Butanoic acid <=> ADP + Butanoylphosphate (R01688, EC 2.7.2.7). Catalysed by butyrate kinase: buk (MU858_20905).
Butanoic acid <=> Butanoyl-CoA. Butanoyl-CoA + Acetate <=> Butanoic acid + Acetyl-CoA (R01179, EC 2.8.3.8). Catalysed by acetate CoA/acetoacetate CoA-transferase alpha subunit: atoD.
O-Acetyl-L-homoserine <=> L-Homocysteine. O-Acetyl-L-homoserine + Thiosulfate + Thioredoxin + H+ <=> L-Homocysteine + Sulfite + Thioredoxin disulfide + Acetate (R02026). Catalysed by cystathionine gamma-synthase: metI.
Nicotinamide-beta-riboside <=> Nicotinamide. Nicotinamide-beta-riboside + Orthophosphate <=> Nicotinamide + alpha-D-Ribose 1-phosphate (R02294, EC 2.4.2.1). Catalysed by purine-nucleoside phosphorylase: deoD.
Nicotinamide D-ribonucleotide <=> NAD+. ATP + Nicotinamide D-ribonucleotide <=> Diphosphate + NAD+ (R00137, EC 2.7.7.18). Catalysed by nicotinate-nucleotide adenylyltransferase: nadD.
Deoxyuridine <=> Uracil. Deoxyuridine + Orthophosphate <=> Uracil + 2-Deoxy-D-ribose 1-phosphate (R02484, EC 2.4.2.1). Catalysed by purine-nucleoside phosphorylase: deoD.
2-Deoxy-D-ribose 1-phosphate <=> 2-Deoxy-D-ribose 5-phosphate (R02749, EC 5.4.2.7). Catalysed by phosphopentomutase: deoB.
2-Deoxy-D-ribose 5-phosphate <=> Deoxyribose. 2-Deoxy-D-ribose 5-phosphate + ADP <=> Deoxyribose + ATP (R02750, EC 2.7.1.15). Catalysed by ribokinase: rbsK.
Pantetheine <=> Pantetheine 4'-phosphate. ATP + Pantetheine <=> ADP + Pantetheine 4'-phosphate (R02971, EC 2.7.1.33). Catalysed by type II pantothenate kinase: coaW.
O-Acetyl-L-homoserine <=> L-Cystathionine. O-Acetyl-L-homoserine + L-Cysteine <=> L-Cystathionine + Acetate (R03217, EC 2.5.1.48). Catalysed by cystathionine gamma-synthase: metI.
2',3'-Cyclic AMP <=> 3'-AMP. 2',3'-Cyclic AMP + H2O <=> 3'-AMP (R03537, EC 3.1.4.16). Catalysed by 2',3'-cyclic-nucleotide 2'-phosphodiesterase / 3'-nucleotidase: cpdB (MU858_20715).
3'-AMP <=> Adenosine. 3'-AMP + H2O <=> Adenosine + Orthophosphate (R01562, EC 3.1.3.6). Catalysed by 2',3'-cyclic-nucleotide 2'-phosphodiesterase / 3'-nucleotidase: cpdB.
2',3'-Cyclic UMP <=> 3'-UMP. 2',3'-Cyclic UMP + H2O <=> 3'-UMP (R03538, EC 3.1.4.16). Catalysed by 2',3'-cyclic-nucleotide 2'-phosphodiesterase / 3'-nucleotidase: cpdB.
3'-UMP <=> Uridine. 3'-UMP + H2O <=> Uridine + Orthophosphate (R01877, EC 3.1.3.6). Catalysed by 2',3'-cyclic-nucleotide 2'-phosphodiesterase / 3'-nucleotidase: cpdB.
Carbamate <=> Carbamoyl phosphate. ATP + Carbamate <=> ADP + Carbamoyl phosphate (R01395, EC 6.3.5.5). Catalysed by carbamoyl-phosphate synthase large subunit: carB.
L-Selenocysteine <=> L-Alanine + Hydrogen selenide. L-Selenocysteine + Reduced acceptor <=> Hydrogen selenide + L-Alanine + Acceptor (R03599, EC 4.4.1.16). Catalysed by cysteine desulfurase / selenocysteine lyase: sufS (MU858_25345).
Glutaminyl-tRNA <=> L-Glutamyl-tRNA(Gln). Glutaminyl-tRNA + L-Glutamate + Orthophosphate + ADP <=> L-Glutamyl-tRNA(Gln) + L-Glutamine + ATP + H2O (R03905, EC 6.3.5.7). Catalysed by aspartyl-tRNA(Asn)/glutamyl-tRNA(Gln) amidotransferase subunit B: gatB (MU858_01840); aspartyl-tRNA(Asn)/glutamyl-tRNA(Gln) amidotransferase subunit C: gatC (MU858_01830).
L-Glutamyl-tRNA(Gln) <=> L-Glutamate. ATP + L-Glutamate + tRNA(Gln) <=> AMP + Diphosphate + L-Glutamyl-tRNA(Gln) (R03651, EC 6.1.1.24). Catalysed by nondiscriminating glutamyl-tRNA synthetase: gltX.
2',3'-Cyclic CMP <=> 3'-CMP. 2',3'-Cyclic CMP + H2O <=> 3'-CMP (R03929, EC 3.1.4.16). Catalysed by 2',3'-cyclic-nucleotide 2'-phosphodiesterase / 3'-nucleotidase: cpdB.
3'-CMP <=> Cytidine. 3'-CMP + H2O <=> Cytidine + Orthophosphate (R02370, EC 3.1.3.6). Catalysed by 2',3'-cyclic-nucleotide 2'-phosphodiesterase / 3'-nucleotidase: cpdB.
2-Aminoethylphosphonate <=> Phosphonoacetaldehyde. 2-Aminoethylphosphonate + Pyruvate <=> Phosphonoacetaldehyde + L-Alanine (R04152, EC 2.6.1.37). Catalysed by 2-aminoethylphosphonate-pyruvate transaminase: phnW (MU858_06655).
2-Methylbut-2-enoyl-CoA <=> (S)-2-Methylbutanoyl-CoA. (S)-2-Methylbutanoyl-CoA + Acceptor <=> 2-Methylbut-2-enoyl-CoA + Reduced acceptor (R03172, EC 1.3.8.1). Catalysed by butyryl-CoA dehydrogenase: acdA.
L-Selenocysteine <=> L-Selenocystathionine. O-Phosphorylhomoserine + L-Selenocysteine <=> L-Selenocystathionine + Orthophosphate (R04944, EC 2.5.1.48). Catalysed by cystathionine gamma-synthase: metI.
L-Selenocystathionine <=> Selenohomocysteine. L-Selenocystathionine + H2O <=> Selenohomocysteine + Ammonia + Pyruvate (R04941, EC 4.4.1.13). Catalysed by cysteine-S-conjugate beta-lyase: metC.
Selenohomocysteine <=> L-Selenomethionine. Selenohomocysteine + 5-Methyltetrahydropteroyltri-L-glutamate <=> L-Selenomethionine + Tetrahydropteroyltri-L-glutamate (R09365, EC 2.1.1.14). Catalysed by 5-methyltetrahydropteroyltriglutamate--homocysteine methyltransferase: metE.
L-Selenocysteine <=> L-Selenocystathionine. O-Succinyl-L-homoserine + L-Selenocysteine <=> L-Selenocystathionine + Succinate (R04946, EC 2.5.1.48). Catalysed by cystathionine gamma-synthase: metI.
2',3'-Cyclic GMP <=> Guanosine 3'-phosphate. 2',3'-Cyclic GMP + H2O <=> Guanosine 3'-phosphate (R05135, EC 3.1.4.16). Catalysed by 2',3'-cyclic-nucleotide 2'-phosphodiesterase / 3'-nucleotidase: cpdB.
Guanosine 3'-phosphate <=> Guanosine. Guanosine 3'-phosphate + H2O <=> Guanosine + Orthophosphate (R02148, EC 3.1.3.6). Catalysed by 2',3'-cyclic-nucleotide 2'-phosphodiesterase / 3'-nucleotidase: cpdB.
trans-3-Chloroallyl aldehyde <=> trans-3-Chloro-2-propene-1-ol. trans-3-Chloro-2-propene-1-ol + NAD+ <=> trans-3-Chloroallyl aldehyde + NADH + H+ (R05233, EC 1.1.1.1). Catalysed by acetaldehyde dehydrogenase / alcohol dehydrogenase: adhE.
cis-3-Chloroallyl aldehyde <=> cis-3-Chloro-2-propene-1-ol. cis-3-Chloro-2-propene-1-ol + NAD+ <=> cis-3-Chloroallyl aldehyde + NADH + H+ (R05234, EC 1.1.1.1). Catalysed by acetaldehyde dehydrogenase / alcohol dehydrogenase: adhE.
(R)-Lipoate <=> Lipoyl-AMP. ATP + (R)-Lipoate <=> Diphosphate + Lipoyl-AMP (R07770, EC 6.3.1.20). Catalysed by lipoate---protein ligase: MU858_05585.
1D-chiro-Inositol <=> 1-Keto-D-chiro-inositol. 1D-chiro-Inositol + NAD+ <=> 1-Keto-D-chiro-inositol + NADH + H+ (R09951, EC 1.1.1.369). Catalysed by myo-inositol 2-dehydrogenase / D-chiro-inositol 1-dehydrogenase: iolG.
(R)-Lipoate <=> Enzyme N6-(lipoyl)lysine. ATP + (R)-Lipoate + [Lipoyl-carrier protein]-L-lysine <=> Protein N6-(lipoyl)lysine + AMP + Diphosphate (R11143, EC 6.3.1.20). Catalysed by lipoate---protein ligase: MU858_05585.
(R)-Lipoate <=> Lipoylprotein. ATP + (R)-Lipoate + Glycine cleavage system H <=> Lipoylprotein + AMP + Diphosphate (R12433, EC 6.3.1.20). Catalysed by lipoate---protein ligase: MU858_05585.
Dihydrolipoate <=> Dihydrolipoyl-AMP. ATP + Dihydrolipoate <=> Dihydrolipoyl-AMP + Diphosphate (R12434). Catalysed by lipoate---protein ligase: MU858_05585.
Acyl-[acyl-carrier protein] + Malonyl-[acyl-carrier protein] <=> 3-Oxoacyl-[acyl-carrier protein] + CO2 + Acyl-carrier protein (R02768, EC 2.3.1.179). Catalysed by 3-oxoacyl-[acyl-carrier-protein] synthase II: fabF.

## Other genes on the map
atpE (MU858_26825): F-type H+-transporting ATPase subunit c [K02110]
atpA (MU858_26810): F-type H+/Na+-transporting ATPase subunit alpha [K02111; EC 7.1.2.2, 7.2.2.1]
atpD (MU858_26800): F-type H+/Na+-transporting ATPase subunit beta [K02112; EC 7.1.2.2, 7.2.2.1]
atpH (MU858_26815): F-type H+-transporting ATPase subunit delta [K02113]
atpC (MU858_26795): F-type H+-transporting ATPase subunit epsilon [K02114]
atpG (MU858_26805): F-type H+-transporting ATPase subunit gamma [K02115]
ctaD (MU858_19770): cytochrome c oxidase subunit I [K02274; EC 7.1.1.9]
coxB (MU858_19775): cytochrome c oxidase subunit II [K02275; EC 7.1.1.9]
ctaE (MU858_19765): cytochrome c oxidase subunit III [K02276; EC 7.1.1.9]
ctaF (MU858_19760): cytochrome c oxidase subunit IV [K02277; EC 7.1.1.9]
qcrB (MU858_07645): quinol---cytochrome c reductase cytochrome b subunit, bacillus type [K03887; EC 7.1.1.8]
MU858_13055: penicillin-binding protein 2 [K21465]

## Modules complete in this genome
Lysine biosynthesis, DAP aminotransferase pathway, aspartate => lysine (M00527)
Cysteine biosynthesis, serine => cysteine (M00021)
Histidine biosynthesis, PRPP => histidine (M00026)
De novo purine biosynthesis, PRPP + glutamine => IMP (M00048)
Adenine ribonucleotide biosynthesis, IMP => ADP,ATP (M00049)
Pyrimidine ribonucleotide biosynthesis, UMP => UDP/UTP,CDP/CTP (M00052)
beta-Oxidation, acyl-CoA synthesis (M00086)
Citrate cycle, first carbon oxidation, oxaloacetate => 2-oxoglutarate (M00010)
Citrate cycle, second carbon oxidation, 2-oxoglutarate => oxaloacetate (M00011)
Glyoxylate cycle (M00012)
Gluconeogenesis, oxaloacetate => fructose-6P (M00003)
Menaquinone biosynthesis, chorismate (+ polyprenyl-PP) => menaquinol (M00116)
Pentose phosphate pathway, non-oxidative phase, fructose-6P => ribose-5P (M00007)
C5 isoprenoid biosynthesis, non-mevalonate pathway (M00096)
Cytochrome bc1 complex respiratory unit (M00151)
Cytochrome c oxidase, prokaryotes (M00155)
Cytochrome aa3-600 menaquinol oxidase (M00416)
Isoleucine biosynthesis, threonine => 2-oxobutanoate => isoleucine (M00570)
Pimeloyl-ACP biosynthesis, BioC-BioH pathway, malonyl-ACP => pimeloyl-ACP (M00572)
F-type ATPase, prokaryotes and chloroplasts (M00157)
Phosphate acetyltransferase-acetate kinase pathway, acetyl-CoA => acetate (M00579)
Arginine biosynthesis, ornithine => arginine (M00844)
Glycogen biosynthesis, glucose-1P => glycogen/starch (M00854)
UDP-GlcNAc biosynthesis, prokaryotes, Fru-6P => UDP-GlcNAc (M00909)
Pyridoxal phosphate biosynthesis, R5P + glyceraldehyde-3P + glutamine => pyridoxal-P (M00916)
UDP-MurNAc biosynthesis, Fru-6P => UDP-MurNAc (M00995)
PreQ1 biosynthesis, GTP => 7-Aminomethyl-7-deazaguanine (M00988)
Methylcitrate cycle (M00982)
